Galactose metabolism in Lactiplantibacillus plantarum
Subsystem of Lactobacillus plantarum strain RI-147 (Tjmoutinho/Lactobacillus), a genome-scale metabolic model of Lactiplantibacillus plantarum. It holds 16 reactions and 20 genes.
The model file names no subsystems; reactions are grouped by the subsystem or pathway that their identifiers have in BiGG, VMH, KEGG or MetaCyc, so a group may be only a fragment of its pathway.

- UDP-glucose <=> UDP-galactose in the cytosol. UDPglucose 4-epimerase (EC 5.1.3.2), encoded by 1590_._379_._peg_._1861 or 1590_._379_._peg_._21 or 1590_._379_._peg_._2248 or 1590_._379_._peg_._2866.
- UDP-galactose <=> UDP-D-galacto-1,4-furanose in the cytosol. UDP-D-galactopyranose furanomutase (EC 5.4.99.9), encoded by 1590_._379_._peg_._1844 or 1590_._379_._peg_._1890.
- UTP + D-Galactose 1-phosphate <=> PPi + UDP-galactose in the cytosol. UTP:alpha-D-galactose-1-phosphate uridylyltransferase (EC 2.7.7.10), encoded by 1590_._379_._peg_._1124 or 1590_._379_._peg_._20.
- 6-Phospho-D-galactose <=> D-Tagatose 6-phosphate in the cytosol. D-Galactose 6-phosphate ketol-isomerase (EC 5.3.1.26), encoded by 1590_._379_._peg_._1064.
- UTP + D-Tagatose 6-phosphate <=> UDP + H+ + D-Tagatose 1,6-biphosphate in the cytosol. UTP:D-Tagatose 6-phosphate 1-phosphotransferase (EC 2.7.1.11), encoded by 1590_._379_._peg_._112 or 1590_._379_._peg_._2843.
- CTP + D-Tagatose 6-phosphate <=> H+ + CDP + D-Tagatose 1,6-biphosphate in the cytosol. CTP:D-Tagatose 6-phosphate 1-phosphotransferase (EC 2.7.1.11), encoded by 1590_._379_._peg_._112 or 1590_._379_._peg_._2843.
- ATP + D-Tagatose 6-phosphate <=> ADP + H+ + D-Tagatose 1,6-biphosphate in the cytosol. ATP:D-tagatose-6-phosphate 1-phosphotransferase (EC 2.7.1.11, 2.7.1.144, 2.7.1.56), encoded by 1590_._379_._peg_._2239 or 1590_._379_._peg_._2008 or (1590_._379_._peg_._112 or 1590_._379_._peg_._2843) or 1590_._379_._peg_._22.
- ITP + D-Tagatose 6-phosphate <=> H+ + IDP + D-Tagatose 1,6-biphosphate in the cytosol. ITP:D-Tagatose 6-phosphate 1-phosphotransferase (EC 2.7.1.11), encoded by 1590_._379_._peg_._112 or 1590_._379_._peg_._2843.
- NAD + Galactitol 1-phosphate <=> NADH + H+ + D-Tagatose 6-phosphate in the cytosol. Galactitol-1-phosphate:NAD oxidoreductase (EC 1.1.1.-, 1.1.1.251), encoded by 1590_._379_._peg_._1073 or 1590_._379_._peg_._1073.
- H2O + Stachyose => Galactose + Melitose in the cytosol. a-galactosidase (stachyose) (EC 3.2.1.22), encoded by 1590_._379_._peg_._25.
- H2O + Melibiose <=> D-Glucose + Galactose in the cytosol. melibiose galactohydrolase (EC 3.2.1.22), encoded by 1590_._379_._peg_._25.
- ATP + Galactose <=> ADP + H+ + D-Galactose 1-phosphate in the cytosol. ATP:D-galactose 1-phosphotransferase (EC 2.7.1.6), encoded by 1590_._379_._peg_._22.
- H2O + Melitose => Sucrose + Galactose in the cytosol. Raffinose galactohydrolase (EC 3.2.1.22), encoded by 1590_._379_._peg_._25.
- H2O + Sucrose => D-Glucose + D-Fructose in the cytosol. sucrose glucohydrolase (EC 3.2.1.10, 3.2.1.20, 3.2.1.48), encoded by 1590_._379_._peg_._688 or 1590_._379_._peg_._702 or 1590_._379_._peg_._705.
- 2-Dehydro-3-deoxy-D-galactonate 6-phosphate <=> Pyruvate + Glyceraldehyde3-phosphate in the cytosol. 2-dehydro-3-deoxy-D-galactonate-6-phosphate D-glyceraldehyde-3-phosphate-lyase (pyruvate-forming) (EC 4.1.2.21, 4.1.2.55), encoded by 1590_._379_._peg_._1341.
- H2O + Manninotriose => Galactose + Melibiose in the cytosol. rxn03838 (EC 3.2.1.22), encoded by 1590_._379_._peg_._25.

Genes: 1590_._379_._peg_._112, 1590_._379_._peg_._2843, 1590_._379_._peg_._2239, 1590_._379_._peg_._2008, 1590_._379_._peg_._22, 1590_._379_._peg_._1861, 1590_._379_._peg_._21, 1590_._379_._peg_._2248, 1590_._379_._peg_._2866, 1590_._379_._peg_._688, 1590_._379_._peg_._702, 1590_._379_._peg_._705, 1590_._379_._peg_._1844, 1590_._379_._peg_._1890, 1590_._379_._peg_._1064, 1590_._379_._peg_._25, 1590_._379_._peg_._1073, 1590_._379_._peg_._1124, 1590_._379_._peg_._20, 1590_._379_._peg_._1341